Lipid Metabolism in an organism or community that the file does not name
Subsystem of SA300_a (abzuniga22/gem3), a genome-scale metabolic model of an organism or community that the file does not name. It holds 169 reactions and 45 genes.

1. 3R-3-Hydroxybutanoyl-acyl-carrier-protein hydro-lyase
   R-3-Hydroxybutanoyl-acyl-carrier_protein ⇌ But-2-enoyl-[acyl-carrier protein] + H2O  (cytosol)
   Genes: USA300HOU_RS11335

2. enoyl-[acyl-carrier-protein] reductase (NADH) (n-C4:0), EC 2.3.1.-
   But-2-enoyl-[acyl-carrier protein] + H+ + NADPH → Butyryl-ACP (n-C4:0ACP) + NADP+  (cytosol)
   Genes: USA300HOU_RS05010

3. 3-oxoacyl-[acyl-carrier-protein] synthase (n-C6:0), EC 2.3.1.86
   Butyryl-ACP (n-C4:0ACP) + H+ + Malonyl-[acyl-carrier protein] → 3-Oxohexanoyl-[acyl-carrier protein] + acyl carrier protein + CO2  (cytosol)
   Genes: USA300HOU_RS04875 and USA300HOU_RS04880

4. 3-oxoacyl-[acyl-carrier-protein] reductase (n-C6:0), EC 1.1.1.100, 2.3.1.-, 2.3.1.85
   (R)-3-Hydroxyhexanoyl-[acyl-carrier protein] + NADP+ ⇌ 3-Oxohexanoyl-[acyl-carrier protein] + H+ + NADPH  (cytosol)
   Genes: USA300HOU_RS06185

5. 2-methylbutanoyl-CoA acyl-carrier-protein transferase
   2-Methylbutanoyl-CoA + acyl carrier protein ⇌ 2-methylbutyryl-ACP + CoA  (cytosol)
   Genes: USA300HOU_RS06180

6. 4-methyl-3-oxo-hexanoyl-ACP malonyl-acyl-carrier-protein C-acyltransferase decarboxylating
   2-methylbutyryl-ACP + H+ + Malonyl-[acyl-carrier protein] → 4-methyl-3-oxo-hexanoyl-ACP + acyl carrier protein + CO2  (cytosol)
   Genes: USA300HOU_RS04875 and USA300HOU_RS04880

7. 4-methyl-3-oxo-hexanoyl-ACP NADP oxidoreductase
   4-methyl-3-oxo-hexanoyl-ACP + H+ + NADPH ⇌ 4-methyl-3-hydroxy-hexanoyl-ACP + NADP+  (cytosol)
   Genes: USA300HOU_RS06185

8. 4-methyl-3-hydroxy-hexanoyl-ACP hydro-lyase
   4-methyl-3-hydroxy-hexanoyl-ACP ⇌ 4-methyl-trans-hex-2-enoyl-ACP + H2O  (cytosol)
   Genes: USA300HOU_RS11335

9. 4-methyl-trans-hex-2-enoyl-ACP NAD oxidoreductase A-specific
   4-methyl-trans-hex-2-enoyl-ACP + H+ + NADPH → 4-methyl-hexanoyl-ACP + NADP+  (cytosol)
   Genes: USA300HOU_RS05010

10. 4-methyl-hexanoyl-ACP malonyl-acyl-carrier-protein C-acyltransferase decarboxylating
   4-methyl-hexanoyl-ACP + H+ + Malonyl-[acyl-carrier protein] → 6-methyl-3-oxo-octanoyl-ACP + acyl carrier protein + CO2  (cytosol)
   Genes: USA300HOU_RS04875 and USA300HOU_RS04880

11. 6-methyl-3-oxo-octanoyl-ACP NADP oxidoreductase
   6-methyl-3-oxo-octanoyl-ACP + H+ + NADPH ⇌ 6-methyl-3-hydroxy-octanoyl-ACP + NADP+  (cytosol)
   Genes: USA300HOU_RS06185

12. 6-methyl-3-hydroxy-octanoyl-ACP hydro-lyase
   6-methyl-3-hydroxy-octanoyl-ACP ⇌ 6-methyl-trans-oct-2-enoyl-ACP + H2O  (cytosol)
   Genes: USA300HOU_RS11335

13. 6-methyl-trans-oct-2-enoyl-ACP NAD oxidoreductase A-specific
   6-methyl-trans-oct-2-enoyl-ACP + H+ + NADPH → 6-methyl-octanoyl-ACP + NADP+  (cytosol)
   Genes: USA300HOU_RS05010

14. 6-methyl-octanoyl-ACP malonyl-acyl-carrier-protein C-acyltransferase decarboxylating
   6-methyl-octanoyl-ACP + H+ + Malonyl-[acyl-carrier protein] → 8-methyl-3-oxo-decanoyl-ACP + acyl carrier protein + CO2  (cytosol)
   Genes: USA300HOU_RS04875 and USA300HOU_RS04880

15. 8-methyl-3-oxo-decanoyl-ACP NADP oxidoreductase
   8-methyl-3-oxo-decanoyl-ACP + H+ + NADPH ⇌ 8-methyl-3-hydroxy-decanoyl-ACP + NADP+  (cytosol)
   Genes: USA300HOU_RS06185

16. 8-methyl-3-hydroxy-decanoyl-ACP hydro-lyase
   8-methyl-3-hydroxy-decanoyl-ACP ⇌ 8-methyl-trans-dec-2-enoyl-ACP + H2O  (cytosol)
   Genes: USA300HOU_RS11335

17. 8-methyl-trans-dec-2-enoyl-ACP NAD oxidoreductase A-specific
   8-methyl-trans-dec-2-enoyl-ACP + H+ + NADPH → 8-methyl-decanoyl-ACP + NADP+  (cytosol)
   Genes: USA300HOU_RS05010

18. 8-methyl-decanoyl-ACP malonyl-acyl-carrier-protein C-acyltransferase decarboxylating
   8-methyl-decanoyl-ACP + H+ + Malonyl-[acyl-carrier protein] → 3-Oxododecanoyl-[acyl-carrier protein] + acyl carrier protein + CO2  (cytosol)
   Genes: USA300HOU_RS04875 and USA300HOU_RS04880

19. 10-methyl-3-oxo-dodecanoyl-ACP NADP oxidoreductase
   3-Oxododecanoyl-[acyl-carrier protein] + H+ + NADPH ⇌ 10-methyl-3-hydroxy-dodecanoyl-ACP + NADP+  (cytosol)
   Genes: USA300HOU_RS06185

20. 10-methyl-3-hydroxy-dodecanoyl-ACP hydro-lyase
   10-methyl-3-hydroxy-dodecanoyl-ACP ⇌ 10-methyl-trans-dodec-2-enoyl-ACP + H2O  (cytosol)
   Genes: USA300HOU_RS11335

21. 10-methyl-trans-dodec-2-enoyl-ACP NAD oxidoreductase A-specific
   10-methyl-trans-dodec-2-enoyl-ACP + H+ + NADPH → 10-methyl-dodecanoyl-ACP + NADP+  (cytosol)
   Genes: USA300HOU_RS05010

22. 10-methyl-dodecanoyl-ACP malonyl-acyl-carrier-protein C-acyltransferase decarboxylating
   10-methyl-dodecanoyl-ACP + H+ + Malonyl-[acyl-carrier protein] → 12-methyl-3-oxo-tetra-decanoyl-ACP + acyl carrier protein + CO2  (cytosol)
   Genes: USA300HOU_RS04875 and USA300HOU_RS04880

23. 12-methyl-3-oxo-tetra-decanoyl-ACP NADP oxidoreductase
   12-methyl-3-oxo-tetra-decanoyl-ACP + H+ + NADPH ⇌ 12-methyl-3-hydroxy-tetra-decanoyl-ACP + NADP+  (cytosol)
   Genes: USA300HOU_RS06185

24. 12-methyl-3-hydroxy-tetra-decanoyl-ACP hydro-lyase
   12-methyl-3-hydroxy-tetra-decanoyl-ACP ⇌ 12-methyl-trans-tetra-dec-2-enoyl-ACP + H2O  (cytosol)
   Genes: USA300HOU_RS11335

25. 12-methyl-trans-tetra-dec-2-enoyl-ACP NAD oxidoreductase A-specific
   12-methyl-trans-tetra-dec-2-enoyl-ACP + H+ + NADPH → 12methedecACP_c + NADP+  (cytosol)
   Genes: USA300HOU_RS05010

26. 12-methyl-tetra-decanoyl-ACP malonyl-acyl-carrier-protein C-acyltransferase decarboxylating
   12methedecACP_c + H+ + Malonyl-[acyl-carrier protein] → 14-methyl-3-oxo-hexa-decanoyl-ACP + acyl carrier protein + CO2  (cytosol)
   Genes: USA300HOU_RS04875 and USA300HOU_RS04880

27. 14-methyl-3-oxo-hexa-decanoyl-ACP NADP oxidoreductase
   14-methyl-3-oxo-hexa-decanoyl-ACP + H+ + NADPH ⇌ 14-methyl-3-hydroxy-hexa-decanoyl-ACP + NADP+  (cytosol)
   Genes: USA300HOU_RS06185

28. 14-methyl-3-hydroxy-hexa-decanoyl-ACP hydro-lyase
   14-methyl-3-hydroxy-hexa-decanoyl-ACP ⇌ 14-methyl-trans-hexa-dec-2-enoyl-ACP + H2O  (cytosol)
   Genes: USA300HOU_RS11335

29. 14-methyl-trans-hexa-dec-2-enoyl-ACP NAD oxidoreductase A-specific
   14-methyl-trans-hexa-dec-2-enoyl-ACP + H+ + NADPH → 14-methyl-hexa-decanoyl-ACP + NADP+  (cytosol)
   Genes: USA300HOU_RS05010

30. 14-methyl-hexa-decanoyl-ACP C-acyltransferase decarboxylating
   14-methyl-hexa-decanoyl-ACP + H+ + Malonyl-[acyl-carrier protein] → 16-methyl-3-oxo-hexa-decanoyl-ACP + acyl carrier protein + CO2  (cytosol)
   Genes: USA300HOU_RS04875 and USA300HOU_RS04880

31. 16-methyl-3-hydroxy-hexa-decanoyl-ACP hydro-lyase
   16-methyl-3-oxo-hexa-decanoyl-ACP + H+ + NADPH → 16-methyl-3-hydroxy-hexa-decanoyl-ACP + NADP+  (cytosol)
   Genes: USA300HOU_RS06185

32. 16-methyl-3-hydroxy-hexa-decanoyl-ACP hydro-lyase
   16-methyl-3-hydroxy-hexa-decanoyl-ACP → 16-methyl-trans-hexa-dec-2-enoyl-ACP + H2O  (cytosol)
   Genes: USA300HOU_RS11335

33. 16-methyl-trans-hexa-dec-2-enoyl-ACP NAD
   16-methyl-trans-hexa-dec-2-enoyl-ACP + H+ + NADPH → 16-methyl-hexa-decanoyl-ACP + NADP+  (cytosol)
   Genes: USA300HOU_RS05010

34. 2-methylpropionyl-CoA acyl-carrier-protein transferase
   acyl carrier protein + Isobutyryl-CoA ⇌ CoA + isobutyryl-ACP  (cytosol)
   Genes: USA300HOU_RS06180

35. 2-methylpropionyl-ACP malonyl-acyl-carrier-protein C-acyltransferase decarboxylating
   H+ + isobutyryl-ACP + Malonyl-[acyl-carrier protein] → 4-methyl-3-oxo-pentanoyl-ACP + acyl carrier protein + CO2  (cytosol)
   Genes: USA300HOU_RS04875 and USA300HOU_RS04880

36. 4-methyl-3-oxo-pentanoyl-ACP NADP oxidoreductase
   4-methyl-3-oxo-pentanoyl-ACP + H+ + NADPH ⇌ 4-methyl-3-hydroxy-pentanoyl-ACP + NADP+  (cytosol)
   Genes: USA300HOU_RS06185

37. 4-methyl-3-hydroxy-pentanoyl-ACP hydro-lyase
   4-methyl-3-hydroxy-pentanoyl-ACP ⇌ 4-methyl-trans-pent-2-enoyl-ACP + H2O  (cytosol)
   Genes: USA300HOU_RS11335

38. 4-methyl-trans-pent-2-enoyl-ACP NAD oxidoreductase A-specific
   4-methyl-trans-pent-2-enoyl-ACP + H+ + NADPH → 4-methyl-pentanoyl-ACP + NADP+  (cytosol)
   Genes: USA300HOU_RS05010

39. 4-methyl-pentanoyl-ACP malonyl-acyl-carrier-protein C-acyltransferase decarboxylating
   4-methyl-pentanoyl-ACP + H+ + Malonyl-[acyl-carrier protein] → 6-methyl-3-oxo-heptanoyl-ACP + acyl carrier protein + CO2  (cytosol)
   Genes: USA300HOU_RS04875 and USA300HOU_RS04880

40. 6-methyl-3-oxo-heptanoyl-ACP NADP oxidoreductase
   6-methyl-3-oxo-heptanoyl-ACP + H+ + NADPH ⇌ 6-methyl-3-hydroxy-heptanoyl-ACP + NADP+  (cytosol)
   Genes: USA300HOU_RS06185

41. 6-methyl-3-hydroxy-heptanoyl-ACP hydro-lyase
   6-methyl-3-hydroxy-heptanoyl-ACP ⇌ 6-methyl-trans-hept-2-enoyl-ACP + H2O  (cytosol)
   Genes: USA300HOU_RS11335

42. 6-methyl-trans-hept-2-enoyl-ACP NAD oxidoreductase A-specific
   6-methyl-trans-hept-2-enoyl-ACP + H+ + NADPH → 6-methyl-heptanoyl-ACP + NADP+  (cytosol)
   Genes: USA300HOU_RS05010

43. 6-methyl-heptanoyl-ACP malonyl-acyl-carrier-protein C-acyltransferase decarboxylating
   6-methyl-heptanoyl-ACP + H+ + Malonyl-[acyl-carrier protein] → 8-methyl-3-oxo-nonanoyl-ACP + acyl carrier protein + CO2  (cytosol)
   Genes: USA300HOU_RS04875 and USA300HOU_RS04880

44. 8-methyl-3-oxo-nonanoyl-ACP NADP oxidoreductase
   8-methyl-3-oxo-nonanoyl-ACP + H+ + NADPH ⇌ 8-methyl-3-hydroxy-nonanoyl-ACP + NADP+  (cytosol)
   Genes: USA300HOU_RS06185

45. 8-methyl-3-hydroxy-nonanoyl-ACP hydro-lyase
   8-methyl-3-hydroxy-nonanoyl-ACP ⇌ 8-methyl-trans-non-2-enoyl-ACP + H2O  (cytosol)
   Genes: USA300HOU_RS11335

46. 8-methyl-trans-non-2-enoyl-ACP NAD oxidoreductase A-specific
   8-methyl-trans-non-2-enoyl-ACP + H+ + NADPH → 8-methyl-nonanoyl-ACP + NADP+  (cytosol)
   Genes: USA300HOU_RS05010

47. 8-methyl-nonanoyl-ACP malonyl-acyl-carrier-protein C-acyltransferase decarboxylating
   8-methyl-nonanoyl-ACP + H+ + Malonyl-[acyl-carrier protein] → 10-methyl-3-oxo-undecanoyl-ACP + acyl carrier protein + CO2  (cytosol)
   Genes: USA300HOU_RS04875 and USA300HOU_RS04880

48. 10-methyl-3-oxo-undecanoyl-ACP NADP oxidoreductase
   10-methyl-3-oxo-undecanoyl-ACP + H+ + NADPH ⇌ 10-methyl-3-hydroxy-undecanoyl-ACP + NADP+  (cytosol)
   Genes: USA300HOU_RS06185

49. 10-methyl-3-hydroxy-undecanoyl-ACP hydro-lyase
   10-methyl-3-hydroxy-undecanoyl-ACP ⇌ 10-methyl-trans-undec-2-enoyl-ACP + H2O  (cytosol)
   Genes: USA300HOU_RS11335

50. 10-methyl-trans-undec-2-enoyl-ACP NAD oxidoreductase A-specific
   10-methyl-trans-undec-2-enoyl-ACP + H+ + NADPH → 10-methyl-undecanoyl-ACP + NADP+  (cytosol)
   Genes: USA300HOU_RS05010

51. 10-methyl-undecanoyl-ACP malonyl-acyl-carrier-protein C-acyltransferase decarboxylating
   10-methyl-undecanoyl-ACP + H+ + Malonyl-[acyl-carrier protein] → 12-methyl-3-oxo-tridecanoyl-ACP + acyl carrier protein + CO2  (cytosol)
   Genes: USA300HOU_RS04875 and USA300HOU_RS04880

52. 12-methyl-3-oxo-tridecanoyl-ACP NADP oxidoreductase
   12-methyl-3-oxo-tridecanoyl-ACP + H+ + NADPH ⇌ 12-methyl-3-hydroxy-tridecanoyl-ACP + NADP+  (cytosol)
   Genes: USA300HOU_RS06185

53. 12-methyl-3-hydroxy-tridecanoyl-ACP hydro-lyase
   12-methyl-3-hydroxy-tridecanoyl-ACP ⇌ 12-methyl-trans-tridec-2-enoyl-ACP + H2O  (cytosol)
   Genes: USA300HOU_RS11335

54. 12-methyl-trans-tridec-2-enoyl-ACP NAD oxidoreductase A-specific
   12-methyl-trans-tridec-2-enoyl-ACP + H+ + NADPH → 12-methyl-tridecanoyl-ACP + NADP+  (cytosol)
   Genes: USA300HOU_RS05010

55. 12-methyl-tridecanoyl-ACP malonyl-acyl-carrier-protein C-acyltransferase decarboxylating
   12-methyl-tridecanoyl-ACP + H+ + Malonyl-[acyl-carrier protein] → 14-methyl-3-oxo-pentadecanoyl-ACP + acyl carrier protein + CO2  (cytosol)
   Genes: USA300HOU_RS04875 and USA300HOU_RS04880

56. 14-methyl-3-oxo-pentadecanoyl-ACP NADP oxidoreductase
   14-methyl-3-oxo-pentadecanoyl-ACP + H+ + NADPH ⇌ 14-methyl-3-hydroxy-pentadecanoyl-ACP + NADP+  (cytosol)
   Genes: USA300HOU_RS06185

57. 14-methyl-3-hydroxy-pentadecanoyl-ACP hydro-lyase
   14-methyl-3-hydroxy-pentadecanoyl-ACP ⇌ 14-methyl-trans-pentadec-2-enoyl-ACP + H2O  (cytosol)
   Genes: USA300HOU_RS11335

58. 14-methyl-trans-pentadec-2-enoyl-ACP NAD oxidoreductase A-specific
   14-methyl-trans-pentadec-2-enoyl-ACP + H+ + NADPH → 14-methyl-pentadecanoyl-ACP + NADP+  (cytosol)
   Genes: USA300HOU_RS05010

59. 14-methyl-tridecanoyl-ACP malonyl-acyl-carrier-protein C-acyltransferase
   14-methyl-pentadecanoyl-ACP + H+ + Malonyl-[acyl-carrier protein] → 16-methyl-3-oxo-pentadecanoyl-ACP + acyl carrier protein + CO2  (cytosol)
   Genes: USA300HOU_RS04875 and USA300HOU_RS04880

60. 16-methyl-3-oxo-pentadecanoyl-ACP NADP oxidoreductase
   16-methyl-3-oxo-pentadecanoyl-ACP + H+ + NADPH → 16-methyl-3-hydroxy-pentadecanoyl-ACP + NADP+  (cytosol)
   Genes: USA300HOU_RS06185

61. 16-methyl-3-hydroxy-pentadecanoyl-ACP hydro-lyase
   16-methyl-3-hydroxy-pentadecanoyl-ACP → 16-methyl-trans-pentadec-2-enoyl-ACP NAD oxidoreductase A-specific + H2O  (cytosol)
   Genes: USA300HOU_RS11335

62. 14-methyl-trans-pentadec-2-enoyl-ACP NAD oxidoreductase A-specifi
   16-methyl-trans-pentadec-2-enoyl-ACP NAD oxidoreductase A-specific + H+ + NADPH → 16-methyl-pentadecanoyl-ACP + NADP+  (cytosol)
   Genes: USA300HOU_RS05010

63. 3-methylbutanoyl-CoA acyl-carrier-protein transferase
   acyl carrier protein + Isovaleryl-CoA ⇌ CoA + isovaleryl-ACP  (cytosol)
   Genes: USA300HOU_RS06180

64. 3-methylbutanoyl-ACP malonyl-acyl-carrier-protein C-acyltransferase decarboxylating
   H+ + isovaleryl-ACP + Malonyl-[acyl-carrier protein] → 5-methyl-3-oxo-hexanoyl-ACP + acyl carrier protein + CO2  (cytosol)
   Genes: USA300HOU_RS04875 and USA300HOU_RS04880

65. 5-methyl-3-oxo-hexanoyl-ACP NADP oxidoreductase
   5-methyl-3-oxo-hexanoyl-ACP + H+ + NADPH ⇌ 5-methyl-3-hydroxy-hexanoyl-ACP + NADP+  (cytosol)
   Genes: USA300HOU_RS06185

66. 5-methyl-3-hydroxy-hexanoyl-ACP hydro-lyase
   5-methyl-3-hydroxy-hexanoyl-ACP ⇌ 5-methyl-trans-hex-2-enoyl-ACP + H2O  (cytosol)
   Genes: USA300HOU_RS11335

67. 5-methyl-trans-hex-2-enoyl-ACP NAD oxidoreductase A-specific
   5-methyl-trans-hex-2-enoyl-ACP + H+ + NADPH → 5-methyl-hexanoyl-ACP + NADP+  (cytosol)
   Genes: USA300HOU_RS05010

68. 5-methyl-hexanoyl-ACP malonyl-acyl-carrier-protein C-acyltransferase decarboxylating
   5-methyl-hexanoyl-ACP + H+ + Malonyl-[acyl-carrier protein] → 7-methyl-3-oxo-octanoyl-ACP + acyl carrier protein + CO2  (cytosol)
   Genes: USA300HOU_RS04875 and USA300HOU_RS04880

69. 7-methyl-3-oxo-octanoyl-ACP NADP oxidoreductase
   7-methyl-3-oxo-octanoyl-ACP + H+ + NADPH ⇌ 7-methyl-3-hydroxy-octanoyl-ACP + NADP+  (cytosol)
   Genes: USA300HOU_RS06185

70. 7-methyl-3-hydroxy-octanoyl-ACP hydro-lyase
   7-methyl-3-hydroxy-octanoyl-ACP ⇌ 7-methyl-trans-oct-2-enoyl-ACP + H2O  (cytosol)
   Genes: USA300HOU_RS11335

71. 7-methyl-trans-oct-2-enoyl-ACP NAD oxidoreductase A-specific
   7-methyl-trans-oct-2-enoyl-ACP + H+ + NADPH → 7-methyl-octanoyl-ACP + NADP+  (cytosol)
   Genes: USA300HOU_RS05010

72. 7-methyl-octanoyl-ACP malonyl-acyl-carrier-protein C-acyltransferase decarboxylating
   7-methyl-octanoyl-ACP + H+ + Malonyl-[acyl-carrier protein] → 9-methyl-3-oxo-decanoyl-ACP + acyl carrier protein + CO2  (cytosol)
   Genes: USA300HOU_RS04875 and USA300HOU_RS04880

73. 9-methyl-3-oxo-decanoyl-ACP NADP oxidoreductase
   9-methyl-3-oxo-decanoyl-ACP + H+ + NADPH ⇌ 9-methyl-3-hydroxy-decanoyl-ACP + NADP+  (cytosol)
   Genes: USA300HOU_RS06185

74. 9-methyl-3-hydroxy-decanoyl-ACP hydro-lyase
   9-methyl-3-hydroxy-decanoyl-ACP ⇌ 9-methyl-trans-dec-2-enoyl-ACP + H2O  (cytosol)
   Genes: USA300HOU_RS11335

75. 9-methyl-trans-dec-2-enoyl-ACP NAD oxidoreductase A-specific
   9-methyl-trans-dec-2-enoyl-ACP + H+ + NADPH → 9-methyl-decanoyl-ACP + NADP+  (cytosol)
   Genes: USA300HOU_RS05010

76. 9-methyl-decanoyl-ACP malonyl-acyl-carrier-protein C-acyltransferase decarboxylating
   9-methyl-decanoyl-ACP + H+ + Malonyl-[acyl-carrier protein] → 11-methyl-3-oxo-dodecanoyl-ACP + acyl carrier protein + CO2  (cytosol)
   Genes: USA300HOU_RS04875 and USA300HOU_RS04880

77. 11-methyl-3-oxo-dodecanoyl-ACP NADP oxidoreductase
   11-methyl-3-oxo-dodecanoyl-ACP + H+ + NADPH ⇌ 11-methyl-3-hydroxy-dodecanoyl-ACP + NADP+  (cytosol)
   Genes: USA300HOU_RS06185

78. 11-methyl-3-hydroxy-dodecanoyl-ACP hydro-lyase
   11-methyl-3-hydroxy-dodecanoyl-ACP ⇌ 11-methyl-trans-dodec-2-enoyl-ACP + H2O  (cytosol)
   Genes: USA300HOU_RS11335

79. 11-methyl-trans-dodec-2-enoyl-ACP NAD oxidoreductase A-specific
   11-methyl-trans-dodec-2-enoyl-ACP + H+ + NADPH → 11-methyl-dodecanoyl-ACP + NADP+  (cytosol)
   Genes: USA300HOU_RS05010

80. 11-methyl-dodecanoyl-ACP malonyl-acyl-carrier-protein C-acyltransferase decarboxylating
   11-methyl-dodecanoyl-ACP + H+ + Malonyl-[acyl-carrier protein] → 13-methyl-3-oxo-tetra-decanoyl-ACP + acyl carrier protein + CO2  (cytosol)
   Genes: USA300HOU_RS04875 and USA300HOU_RS04880

81. 13-methyl-3-oxo-tetra-decanoyl-ACP NADP oxidoreductase
   13-methyl-3-oxo-tetra-decanoyl-ACP + H+ + NADPH ⇌ 13-methyl-3-hydroxy-tetra-decanoyl-ACP + NADP+  (cytosol)
   Genes: USA300HOU_RS06185

82. 13-methyl-3-hydroxy-tetra-decanoyl-ACP hydro-lyase
   13-methyl-3-hydroxy-tetra-decanoyl-ACP ⇌ 13-methyl-trans-tetra-dec-2-enoyl-ACP + H2O  (cytosol)
   Genes: USA300HOU_RS11335

83. 13-methyl-trans-tetra-dec-2-enoyl-ACP NAD oxidoreductase A-specific
   13-methyl-trans-tetra-dec-2-enoyl-ACP + H+ + NADPH → 13-methyl-tetra-decanoyl-ACP + NADP+  (cytosol)
   Genes: USA300HOU_RS05010

84. 13-methyl-tetra-decanoyl-ACP malonyl-acyl-carrier-protein C-acyltransferase decarboxylating
   13-methyl-tetra-decanoyl-ACP + H+ + Malonyl-[acyl-carrier protein] → 15-methyl-3-oxo-hexa-decanoyl-ACP + acyl carrier protein + CO2  (cytosol)
   Genes: USA300HOU_RS04875 and USA300HOU_RS04880

85. 15-methyl-3-oxo-hexa-decanoyl-ACP NADP oxidoreductase
   15-methyl-3-oxo-hexa-decanoyl-ACP + H+ + NADPH ⇌ 15-methyl-3-hydroxy-hexa-decanoyl-ACP + NADP+  (cytosol)
   Genes: USA300HOU_RS06185

86. 15-methyl-3-hydroxy-hexa-decanoyl-ACP hydro-lyase
   15-methyl-3-hydroxy-hexa-decanoyl-ACP → 15-methyl-trans-hexa-dec-2-enoyl-ACP + H2O  (cytosol)
   Genes: USA300HOU_RS11335

87. 15-methyl-trans-hexa-dec-2-enoyl-ACP NAD oxidoreductase A-specific
   15-methyl-trans-hexa-dec-2-enoyl-ACP + H+ + NADPH → 15-methyl-hexa-decanoyl-ACP + NADP+  (cytosol)
   Genes: USA300HOU_RS05010

88. 15-methyl-hexa-decanoyl-ACP C-acyltransferase decarboxylating
   15-methyl-hexa-decanoyl-ACP + H+ + Malonyl-[acyl-carrier protein] → 17-methyl-3-oxo-hexa-decanoyl-ACP + acyl carrier protein + CO2  (cytosol)
   Genes: USA300HOU_RS04875 and USA300HOU_RS04880

89. 17-methyl-3-hydroxy-hexa-decanoyl-ACP hydro-lyase
   17-methyl-3-oxo-hexa-decanoyl-ACP + H+ + NADPH → 17-methyl-3-hydroxy-hexa-decanoyl-ACP + NADP+  (cytosol)
   Genes: USA300HOU_RS06185

90. 17-methyl-3-hydroxy-hexa-decanoyl-ACP hydro-lyase
   17-methyl-3-hydroxy-hexa-decanoyl-ACP → 17-methyl-trans-hexa-dec-2-enoyl-ACP + H2O  (cytosol)
   Genes: USA300HOU_RS11335

91. 17-methyl-trans-hexa-dec-2-enoyl-ACP NAD
   17-methyl-trans-hexa-dec-2-enoyl-ACP + H+ + NADPH → 17-methyl-hexa-decanoyl-ACP + NADP+  (cytosol)
   Genes: USA300HOU_RS05010

92. Acetyl-CoA ACP transacylase, EC 2.3.1.-, 2.3.1.179, 2.3.1.180
   acyl carrier protein + Acetyl-CoA ⇌ Acetyl-ACP + CoA  (cytosol)
   Genes: USA300HOU_RS04875 and USA300HOU_RS04880

93. beta-ketoacyl-ACP synthase, EC 2.3.1.-, 2.3.1.179, 2.3.1.180
   Acetyl-ACP + H+ + Malonyl-[acyl-carrier protein] → acyl carrier protein + Acetoacetyl-ACP + CO2  (cytosol)
   Genes: USA300HOU_RS04875 and USA300HOU_RS04880

94. Malonyl-CoA-ACP transacylase, EC 2.3.1.-, 2.3.1.0, 2.3.1.39
   acyl carrier protein + Malonyl-CoA ⇌ CoA + Malonyl-[acyl-carrier protein]  (cytosol)
   Genes: USA300HOU_RS06180

95. 3-oxoacyl-[acyl-carrier-protein] synthase (n-C10:0), EC 2.3.1.86
   H+ + Malonyl-[acyl-carrier protein] + Octanoyl-ACP (n-C8:0ACP) → 3-Oxodecanoyl-[acyl-carrier protein] + acyl carrier protein + CO2  (cytosol)
   Genes: USA300HOU_RS04875 and USA300HOU_RS04880

96. 3-oxoacyl-[acyl-carrier-protein] reductase (n-C10:0), EC 1.1.1.100, 2.3.1.-, 2.3.1.85
   (R)-3-Hydroxydecanoyl-[acyl-carrier protein] + NADP+ ⇌ 3-Oxodecanoyl-[acyl-carrier protein] + H+ + NADPH  (cytosol)
   Genes: USA300HOU_RS06185

97. tetradecanoyl-ACP acyl-carrier-protein transferase
   CoA + Myristoyl-ACP (n-C14:0ACP) ⇌ acyl carrier protein + Tetradecanoyl-CoA (n-C14:0CoA)  (cytosol)
   Genes: USA300HOU_RS06180

98. myristoyl-glycerol-3-phosphate O-acyltransferase
   Glycerol 3-phosphate + Tetradecanoyl-CoA (n-C14:0CoA) → 1-tetradecanoyl-sn-glycerol 3-phosphate + CoA  (cytosol)
   Genes: USA300HOU_RS06885 and (USA300HOU_RS06170 or USA300HOU_RS06175)

99. 3-oxoacyl-[acyl-carrier-protein] synthase (n-C12:0), EC 2.3.1.86
   Decanoyl-ACP (n-C10:0ACP) + H+ + Malonyl-[acyl-carrier protein] → 3-oxododecanoyl-acp + acyl carrier protein + CO2  (cytosol)
   Genes: USA300HOU_RS04875 and USA300HOU_RS04880

100. 3-oxoacyl-[acyl-carrier-protein] reductase (n-C12:0), EC 1.1.1.100, 2.3.1.-, 2.3.1.85
   (R)-3-Hydroxydodecanoyl-[acyl-carrier protein] + NADP+ ⇌ 3-oxododecanoyl-acp + H+ + NADPH  (cytosol)
   Genes: USA300HOU_RS06185

101. 3-oxoacyl-[acyl-carrier-protein] synthase (n-C14:0), EC 2.3.1.86
   Dodecanoyl-ACP (n-C12:0ACP) + H+ + Malonyl-[acyl-carrier protein] → 3-Oxotetradecanoyl-[acyl-carrier protein] + acyl carrier protein + CO2  (cytosol)
   Genes: USA300HOU_RS04880

102. 3-oxoacyl-[acyl-carrier-protein] reductase (n-C14:0), EC 1.1.1.100, 2.3.1.-, 2.3.1.85
   (R)-3-Hydroxytetradecanoyl-[acyl-carrier protein] + NADP+ ⇌ 3-Oxotetradecanoyl-[acyl-carrier protein] + H+ + NADPH  (cytosol)
   Genes: USA300HOU_RS06185

103. 3-oxoacyl-[acyl-carrier-protein] synthase (n-C16:0), EC 2.3.1.86
   H+ + Malonyl-[acyl-carrier protein] + Myristoyl-ACP (n-C14:0ACP) → 3-oxohexadecanoyl-acp + acyl carrier protein + CO2  (cytosol)
   Genes: USA300HOU_RS04875 and USA300HOU_RS04880

104. 3-oxoacyl-[acyl-carrier-protein] reductase (n-C16:0), EC 1.1.1.100, 2.3.1.-, 2.3.1.85
   R-3-hydroxypalmitoyl-acyl-carrierprotein- + NADP+ ⇌ 3-oxohexadecanoyl-acp + H+ + NADPH  (cytosol)
   Genes: USA300HOU_RS06185

105. 3-oxoacyl-[acyl-carrier-protein] synthase (n-C20:0)
   H+ + Malonyl-[acyl-carrier protein] + Octodecanoyl-ACP → 3-Oxo-veganoyl-ACP + acyl carrier protein + CO2  (cytosol)
   Genes: USA300HOU_RS04875 and USA300HOU_RS04880

106. 3-Hydroxydodecanoyl-ACP NADP oxidoreductase
   3-Oxo-veganoyl-ACP + H+ + NADPH → 3-Hydroxyveganoyl-ACP + NADP+  (cytosol)
   Genes: USA300HOU_RS06185

107. 3-hydroxyacyl-[acyl-carrier-protein] dehydratase (n-C20:0)
   3-Hydroxyveganoyl-ACP → H2O + trans-veg-2-enoyl-ACP  (cytosol)
   Genes: USA300HOU_RS11335

108. enoyl-[acyl-carrier-protein] reductase (NADH) (n-C20-:0)
   H+ + NADPH + trans-veg-2-enoyl-ACP → NADP+ + veganoyl-ACP  (cytosol)
   Genes: USA300HOU_RS05010

109. 3-oxoacyl-[acyl-carrier-protein] synthase (n-C8:0), EC 2.3.1.86
   H+ + Hexanoyl-ACP (n-C6:0ACP) + Malonyl-[acyl-carrier protein] → 3-oxooctanoyl-acp + acyl carrier protein + CO2  (cytosol)
   Genes: USA300HOU_RS04875 and USA300HOU_RS04880

110. 3-oxoacyl-[acyl-carrier-protein] reductase (n-C8:0), EC 1.1.1.100, 2.3.1.-, 2.3.1.85
   R-3-Hydroxyoctanoyl-acyl-carrier_protein + NADP+ ⇌ 3-oxooctanoyl-acp + H+ + NADPH  (cytosol)
   Genes: USA300HOU_RS06185

111. 3-Oxooctodecanoyl-ACP malonyl-acyl-carrier-protein C-acyltransferase decarboxylating
   H+ + hexadecanoyl-acp + Malonyl-[acyl-carrier protein] → 3-Oxooctodecanoyl-ACP + acyl carrier protein + CO2  (cytosol)
   Genes: USA300HOU_RS04875 and USA300HOU_RS04880

112. 3-Hydroxyoctodecanoyl-ACP NADP oxidoreductase
   3-Oxooctodecanoyl-ACP + H+ + NADPH ⇌ 3-Hydroxyoctodecanoyl-ACP + NADP+  (cytosol)
   Genes: USA300HOU_RS06185

113. trans-Octodec-2-enoyl-ACP hydro-lyase
   3-Hydroxyoctodecanoyl-ACP ⇌ H2O + trans-Octodec-2-enoyl-ACP  (cytosol)
   Genes: USA300HOU_RS11335

114. trans-Octodec-2-enoyl-ACP NAD oxidoreductase A-specific
   H+ + NADPH + trans-Octodec-2-enoyl-ACP → NADP+ + Octodecanoyl-ACP  (cytosol)
   Genes: USA300HOU_RS05010

115. beta-ketoacyl-ACP synthase (2), EC 2.3.1.180
   Acetyl-CoA + H+ + Malonyl-[acyl-carrier protein] → Acetoacetyl-ACP + CO2 + CoA  (cytosol)
   Genes: USA300HOU_RS04875 and USA300HOU_RS04880

116. 3R-3-Hydroxybutanoyl-acyl-carrier protein NADP oxidoreductase
   NADP+ + R-3-Hydroxybutanoyl-acyl-carrier_protein ⇌ Acetoacetyl-ACP + H+ + NADPH  (cytosol)
   Genes: USA300HOU_RS06185

117. 3-hydroxy-myristoyl-ACP synthesis
   Dodecanoyl-ACP (n-C12:0ACP) + 2 H+ + Malonyl-[acyl-carrier protein] + NADPH → (R)-3-Hydroxytetradecanoyl-[acyl-carrier protein] + acyl carrier protein + CO2 + NADP+  (cytosol)
   Genes: (USA300HOU_RS13400 or USA300HOU_RS06185) and (USA300HOU_RS04875 and USA300HOU_RS04880)

118. 3-hydroxyacyl-[acyl-carrier-protein] dehydratase (n-C14:0), EC 2.3.1.-, 2.3.1.85, 2.3.1.86
   (R)-3-Hydroxytetradecanoyl-[acyl-carrier protein] → H2O + trans-Tetradec-2-enoyl-[acyl-carrier protein]  (cytosol)
   Genes: USA300HOU_RS11335

119. enoyl-[acyl-carrier-protein] reductase (NADH) (n-C14:0), EC 2.3.1.-
   H+ + NADPH + trans-Tetradec-2-enoyl-[acyl-carrier protein] → Myristoyl-ACP (n-C14:0ACP) + NADP+  (cytosol)
   Genes: USA300HOU_RS05010

120. glycerol-3-phosphate acyltransferase (C14:0), EC 2.3.1.15
   Glycerol 3-phosphate + Myristoyl-ACP (n-C14:0ACP) → 1-tetradecanoyl-sn-glycerol 3-phosphate + acyl carrier protein  (cytosol)
   Genes: USA300HOU_RS06885 and (USA300HOU_RS06170 or USA300HOU_RS06175)

121. Malonyl-ACP decarboxylase, EC 2.3.1, 4.1.1.87
   H+ + Malonyl-[acyl-carrier protein] → Acetyl-ACP + CO2  (cytosol)
   Genes: USA300HOU_RS04880

122. 3-hydroxyacyl-[acyl-carrier-protein] dehydratase (n-C10:0), EC 2.3.1.-, 2.3.1.85, 2.3.1.86
   (R)-3-Hydroxydecanoyl-[acyl-carrier protein] → H2O + trans-Dec-2-enoyl-[acyl-carrier protein]  (cytosol)
   Genes: USA300HOU_RS11335

123. enoyl-[acyl-carrier-protein] reductase (NADH) (n-C10:0), EC 2.3.1.-
   H+ + NADPH + trans-Dec-2-enoyl-[acyl-carrier protein] → Decanoyl-ACP (n-C10:0ACP) + NADP+  (cytosol)
   Genes: USA300HOU_RS05010

124. 3-hydroxyacyl-[acyl-carrier-protein] dehydratase (n-C12:0), EC 2.3.1.-, 2.3.1.85, 2.3.1.86
   (R)-3-Hydroxydodecanoyl-[acyl-carrier protein] → H2O + trans-Dodec-2-enoyl-[acyl-carrier protein]  (cytosol)
   Genes: USA300HOU_RS11335

125. enoyl-[acyl-carrier-protein] reductase (NADH) (n-C12:0), EC 2.3.1.-
   H+ + NADPH + trans-Dodec-2-enoyl-[acyl-carrier protein] → Dodecanoyl-ACP (n-C12:0ACP) + NADP+  (cytosol)
   Genes: USA300HOU_RS05010

126. 3-hydroxyacyl-[acyl-carrier-protein] dehydratase (n-C16:0), EC 2.3.1.-, 2.3.1.85, 2.3.1.86
   R-3-hydroxypalmitoyl-acyl-carrierprotein- → H2O + trans-Hexadec-2-enoyl-[acyl-carrier protein]  (cytosol)
   Genes: USA300HOU_RS11335

127. Hexadecanoyl-acyl-carrier protein malonyl-CoA
   H+ + NADPH + trans-Hexadec-2-enoyl-[acyl-carrier protein] → hexadecanoyl-acp + NADP+  (cytosol)
   Genes: USA300HOU_RS05010

128. 3-hydroxyacyl-[acyl-carrier-protein] dehydratase (n-C6:0), EC 2.3.1.-, 2.3.1.85, 2.3.1.86
   (R)-3-Hydroxyhexanoyl-[acyl-carrier protein] → H2O + trans-Hex-2-enoyl-[acyl-carrier protein]  (cytosol)
   Genes: USA300HOU_RS11335

129. enoyl-[acyl-carrier-protein] reductase (NADH) (n-C6:0), EC 2.3.1.-
   H+ + NADPH + trans-Hex-2-enoyl-[acyl-carrier protein] → Hexanoyl-ACP (n-C6:0ACP) + NADP+  (cytosol)
   Genes: USA300HOU_RS05010

130. 3-hydroxyacyl-[acyl-carrier-protein] dehydratase (n-C8:0), EC 2.3.1.-, 2.3.1.85, 2.3.1.86
   R-3-Hydroxyoctanoyl-acyl-carrier_protein → H2O + trans-Oct-2-enoyl-[acyl-carrier protein]  (cytosol)
   Genes: USA300HOU_RS11335

131. enoyl-[acyl-carrier-protein] reductase (NADH) (n-C8:0), EC 2.3.1.-
   H+ + NADPH + trans-Oct-2-enoyl-[acyl-carrier protein] → NADP+ + Octanoyl-ACP (n-C8:0ACP)  (cytosol)
   Genes: USA300HOU_RS05010

132. Fatty-acyl-ACP hydrolase, EC 3.1.2.21
   H2O + Octanoyl-ACP (n-C8:0ACP) → acyl carrier protein + H+ + Octanoate (n-C8:0)  (cytosol)
   Genes: USA300HOU_RS08185

133. acetyl-CoA C-acyltransferase (decanoyl-CoA) (r), EC 2.3.1.9
   Acetyl-CoA + Decanoyl-CoA (n-C10:0CoA) ⇌ 3-Oxododecanoyl-CoA + CoA  (cytosol)
   Genes: USA300HOU_RS01190 or USA300HOU_RS03015

134. Acetyl-coenzyme A carboxylase carboxyl transferase subunit alpha
   Acetyl-CoA + ATP + Bicarbonate → ADP + H+ + Malonyl-CoA + Phosphate  (cytosol)
   Genes: USA300HOU_RS08155 and USA300HOU_RS09020 and USA300HOU_RS09015 and USA300HOU_RS08160 and USA300HOU_RS08560

135. b-ketoacyl synthetase (palmitate, n-C16:0), EC 2.3.1.41, 2.3.1.85
   Acetyl-CoA + 20 H+ + 7 Malonyl-CoA + 14 NADPH → 7 CO2 + 8 CoA + 6 H2O + Hexadecanoate (n-C16:0) + 14 NADP+  (cytosol)
   Genes: USA300HOU_RS04875 and USA300HOU_RS04880

136. biotin-carboxyl-carrier-protein carbon-dioxide ligase ADP-forming
   ATP + Holo-carboxylase + Bicarbonate → ADP + Carboxybiotin-carboxyl-carrier_protein + H+ + Phosphate  (cytosol)
   Genes: USA300HOU_RS08160 and USA300HOU_RS08155 and USA300HOU_RS07450

137. D-Fructose 1-phosphate D-glyceraldehyde-3-phosphate-lyase, EC 4.1.2.13
   D-Fructose 1-phosphate ⇌ Dihydroxyacetone phosphate + D-Glyceraldehyde  (cytosol)
   Genes: USA300HOU_RS11470

138. alkaline phosphatase, EC 3.1.3, 3.1.3.1, 3.1.3.2
   Dihydroxyacetone phosphate + H2O → Dihydroxyacetone + H+ + Phosphate  (cytosol)
   Genes: USA300HOU_RS14280

139. glycerol-3-phosphate dehydrogenase (NAD), EC 1.1.1.8, 1.1.1.94
   Glycerol 3-phosphate + NAD+ ⇌ Dihydroxyacetone phosphate + H+ + NADH  (cytosol)
   Genes: USA300HOU_RS07540

140. glycerol-3-phosphate dehydrogenase (NADP), EC 1.1.1.94
   Dihydroxyacetone phosphate + H+ + NADPH → Glycerol 3-phosphate + NADP+  (cytosol)
   Genes: USA300HOU_RS07540

141. glycerol-3-phosphate dehydrogenase (FAD), EC 1.1.5.3, 1.1.99.5
   Glycerol 3-phosphate + Menaquinone 7 → Dihydroxyacetone phosphate + Menaquinone 7  (cytosol)
   Genes: USA300HOU_RS06550

142. alcohol dehydrogenase (glycerol), EC 1.1.1.21, 1.1.1.72
   Glycerol + NAD+ ⇌ D-Glyceraldehyde + H+ + NADH  (cytosol)
   Genes: USA300HOU_RS00795 or USA300HOU_RS03215 or USA300HOU_RS12825 or USA300HOU_RS00275

143. Glyceraldehyde facilitated diffusion
   D-Glyceraldehyde [extracellular space] ⇌ D-Glyceraldehyde [cytosol]
   Genes: USA300HOU_RS06540

144. D-glucarate transport via diffusion (extracellular to cytoplasm)
   D-Glucarate [extracellular space] ⇌ D-Glucarate [cytosol]

145. glucarate dehydratase, EC 4.2.1.40
   D-Glucarate → 5-Dehydro-4-deoxy-D-glucarate + H2O  (cytosol)

146. 5-dehydro-4-deoxyglucarate aldolase, EC 4.1.2.20
   5-Dehydro-4-deoxy-D-glucarate → 2-Hydroxy-3-oxopropanoate + Pyruvate  (cytosol)

147. tartronate semialdehyde reductase, EC 1.1.1, 1.1.1.60
   2-Hydroxy-3-oxopropanoate + H+ + NADH ⇌ (R)-Glycerate + NAD+  (cytosol)

148. glycerate kinase, EC 2.7.1.31
   ATP + (R)-Glycerate → 3-Phospho-D-glycerate + ADP  (cytosol)
   Genes: USA300HOU_RS04015 or USA300HOU_RS13175

149. glycerate dehydrogenase
   H+ + Hydroxypyruvate + NADH ⇌ (R)-Glycerate + NAD+  (cytosol)
   Genes: USA300HOU_RS12475

150. Hydroxypyruvate reductase (NADH), EC 1.1.1.26, 1.1.1.29, 1.1.1.81
   (R)-Glycerate + NAD+ → H+ + Hydroxypyruvate + NADH  (cytosol)
   Genes: USA300HOU_RS04605 or USA300HOU_RS12475

151. Glycerophosphodiester phosphodiesterase (Glycerophosphocholine), EC 3.1.4.2, 3.1.4.46
   sn-Glycero-3-phosphocholine + H2O → Choline + Glycerol 3-phosphate + H+  (extracellular space)
   Genes: USA300HOU_RS00150 or USA300HOU_RS04760 or USA300HOU_RS09130 or USA300HOU_RS05595 or USA300HOU_RS01165

152. Glycerol-3-phosphate : phosphate antiporter
   Glycerol 3-phosphate [extracellular space] + Phosphate [cytosol] → Glycerol 3-phosphate [cytosol] + Phosphate [extracellular space]
   Genes: USA300HOU_RS01130 or USA300HOU_RS01785

153. Glycerophosphodiester phosphodiesterase (Glycerophosphoethanolamine), EC 3.1.4.2, 3.1.4.46
   Glycerophosphoglycerol + H2O → Glycerol 3-phosphate + Glycerol + H+  (extracellular space)
   Genes: USA300HOU_RS00150 or USA300HOU_RS04760 or USA300HOU_RS09130 or USA300HOU_RS05595 or USA300HOU_RS01165

154. Glycerol transport via symport
   Glycerol [cytosol] ⇌ Glycerol [extracellular space]
   Genes: USA300HOU_RS06540

155. Glycerophosphodiester phosphodiesterase (Glycerophosphoglycerol), EC 3.1.4.46
   Glycerophosphoglycerol [extracellular space] + H2O [cytosol] → Glycerol 3-phosphate [cytosol] + Glycerol [cytosol] + H+ [cytosol]
   Genes: USA300HOU_RS00150 or USA300HOU_RS04760 or USA300HOU_RS09130 or USA300HOU_RS05595 or USA300HOU_RS01165

156. glycerol kinase (reversible)
   ATP + Glycerol → ADP + Glycerol 3-phosphate  (cytosol)
   Genes: USA300HOU_RS06545

157. Glycerophosphodiester phosphodiesterase (Glycerophosphoinositol), EC 3.1.4.44
   sn-Glycero-3-phospho-1-inositol + H2O → Glycerol 3-phosphate + H+ + myo-Inositol  (cytosol)
   Genes: USA300HOU_RS00150 or USA300HOU_RS04760 or USA300HOU_RS09130 or USA300HOU_RS05595 or USA300HOU_RS01165

158. NAD diphosphatase, peroxisomal, EC 3.6.1.22, 3.6.1.9
   H2O + NAD+ ⇌ AMP + NMN  (cytosol)
   Genes: USA300HOU_RS10340

159. 2-oxoisovalerate dehydrogenase (acylating; 4-methyl-2-oxopentaoate), EC 1.2.1, 1.2.1.25
   4-Methyl-2-oxopentanoate + CoA + NAD+ ⇌ CO2 + Isovaleryl-CoA + NADH  (cytosol)
   Genes: USA300HOU_RS08110 and USA300HOU_RS08100 and USA300HOU_RS08105

160. 2-oxoisovalerate dehydrogenase (acylating; 3-methyl-2-oxobutanoate), EC 1.2.1.25
   3-Methyl-2-oxobutanoate + CoA + NAD+ → CO2 + Isobutyryl-CoA + NADH  (cytosol)
   Genes: USA300HOU_RS08110 and USA300HOU_RS08100 and USA300HOU_RS08105

161. acyl-CoA dehydrogenase (Isobutiryl-CoA), EC 1.3.99.2
   2 Isobutyryl-CoA + O2 → 2 2-Methylprop-2-enoyl-CoA + 2 H2O  (cytosol)
   Genes: USA300HOU_RS12370

162. 2-methylpropanoyl-CoA enzyme N6-dihydrolipoyllysine
   Dihydrolipoamide + Isobutyryl-CoA ⇌ S-(2-Methylpropanoyl)-dihydrolipoamide + CoA  (cytosol)
   Genes: USA300HOU_RS08100

163. 2-oxoisovalerate dehydrogenase (acylating; 3-methyl-2-oxopentanoate), EC 1.2.1, 1.2.1.25
   (S)-3-Methyl-2-oxopentanoate + CoA + NAD+ → 2-Methylbutanoyl-CoA + CO2 + NADH  (cytosol)
   Genes: USA300HOU_RS08110 and USA300HOU_RS08100 and USA300HOU_RS08105

164. S-2-methylbutanoyl-CoA enzyme N6-dihydrolipoyllysine
   2-Methylbutanoyl-CoA + Dihydrolipoamide ⇌ S-(2-Methylbutanoyl)-dihydrolipoamide + CoA  (cytosol)
   Genes: USA300HOU_RS08100

165. S-2-methylbutanoyl-CoA oxygen 2 3-oxidoreductase
   2 2-Methylbutanoyl-CoA + O2 → 2 trans-2-Methylbut-2-enoyl-CoA + 2 H2O  (cytosol)
   Genes: USA300HOU_RS12370

Boundary reactions, extracellular space, leaves the system: D-Glucarate; Glycerol 3-phosphate; Glycerol.

Boundary reactions, extracellular space, both ways: D-Glyceraldehyde.